Pathway: Nucleotide excision repair - Arthrobacter sp. OVS8
KEGG pathway arto03420
Organism: Arthrobacter sp. OVS8 (Prokaryotes > Bacteria > Bacillati > Actinomycetota)
The steps and any description are KEGG's general ones. This genome's genes are matched to them by orthology.
Only part of this genome's gene assignments is listed here.
Class: Genetic Information Processing > Replication and repair

Genes
- ligA (PJ267_07540): DNA ligase (NAD+) [K01972; EC 6.5.1.2]
